One subsystem of OptFlux repository model iAF692, a genome-scale metabolic model of an organism that the file does not name: 1 reaction.
The model file names no subsystems; reactions are grouped by the subsystem or pathway that their identifiers have in BiGG, VMH, KEGG or MetaCyc, so a group may be only a fragment of its pathway.

reaction | equation | compartment | EC | gene rule | PMID
oxalate decarboxylase | H+ + Oxalate => CO2 + Formate | cytosol | 4.1.1.2 | - | -

Subsystem: Photorespiration/Glyoxylate Degredation